Model Exported from COBRA Toolbox (emilpaulitz/PCM): HCN detoxification
Organism: an organism or community that the file does not name
4 reactions.

reaction | equation | compartment | EC | gene rule | PMID
R01267: L-asparagine hydro-lyase (3-cyanoalanine-forming) | H2O, water + 3-Cyano-L-alanine + 0.44804 prot_standard → L-Asparagine | chloroplast | 3.5.5.4, 4.2.1.65 | - | -
R03524: L-cysteine hydrogen-sulfide-lyase (adding HCN) | Cysteine + Hydrogen cyanide + 0.44804 prot_standard → H+, proton + 3-Cyano-L-alanine + Hydrosulfide | chloroplast | 4.4.1.9 | - | -
R03524_REV: L-cysteine hydrogen-sulfide-lyase (adding HCN) (reversible) | H+, proton + 3-Cyano-L-alanine + Hydrosulfide + 0.44804 prot_standard → Cysteine + Hydrogen cyanide | chloroplast | 4.4.1.9 | - | -
Boundary reactions, chloroplast, leaves the system: Hydrogen cyanide.